Vitamin B12 metabolism in Enterobacter cloacae EcWSU1
Subsystem of AGORA2 Enterobacter cloacae EcWSU1, a genome-scale metabolic model of Enterobacter cloacae EcWSU1, version 2.01. It holds 17 reactions and 13 genes.

1. adenosylcobinamide-phosphate synthase (ADCPS1), EC 6.3.1.10
   adenosyl-cobyric acid + 1-Aminopropan-2-ol + ATP -> Adenosyl cobinamide + ADP + proton + hydrogenphosphate  (cytosol)
   Genes: 1045856.3.1650.peg

2. Adenosyl cobinamide kinase (ADOCBIK), EC 2.7.1.156
   Adenosyl cobinamide + ATP -> Adenosyl cobinamide phosphate + ADP + proton  (cytosol)
   Genes: g.23417.CDS.879

3. Adenosyl cobinamide phosphate guanyltransferase (ACBIPGT), EC 2.7.1.156
   Adenosyl cobinamide phosphate + GTP + proton -> Adenosine-GDP-cobinamide + Diphosphate  (cytosol)

4. Adenosylcobalamin 5-phosphate synthase (ADOCBLS), EC 3.1.3.73
   Adenosine-GDP-cobinamide + N1-(alpha-D-ribosyl)-5,6-dimethylbenzimidazole -> Adenosylcobalamin + GMP + proton  (cytosol)

5. Adenosyl cobinamide kinase (GTP) (ADOCBIK2), EC 2.7.1.156
   Adenosyl cobinamide + GTP -> Adenosyl cobinamide phosphate + GDP + proton  (cytosol)
   Genes: g.23417.CDS.879

6. Cobinamide adenyltransferase (CBIAT), EC 2.5.1.17
   ATP + Cobinamide + proton <-> Adenosyl cobinamide + triphosphate(5-)  (cytosol)
   Genes: g.23417.CDS.2056

7. adenosylcobinamide-phosphate synthase (ADCPS2), EC 6.3.1.10
   adenosyl-cobyric acid + D-1-Aminopropan-2-ol O-phosphate + ATP -> Adenosyl cobinamide phosphate + ADP + proton + hydrogenphosphate  (cytosol)
   Genes: 1045856.3.1650.peg

8. Oxygen Independent coproporphyrinogen-III oxidase (CPPPGO2), EC 1.3.99.22
   2 S-Adenosyl-L-methionine + Coproporphyrinogen III -> 2 Carbon dioxide + 2 5-Deoxyadenosine + 2 L-methionine + Protoporphyrinogen IX  (cytosol)
   Genes: g.23417.CDS.4145

9. protoporphyrinogen oxidase (anaerobic) (PPPGO3), EC 1.3.3.4
   3 Fumarate + Protoporphyrinogen IX -> Protoporphyrin + 3 Succinate  (cytosol)
   Genes: g.23417.CDS.4352

10. cob(II)yrinic acid a,c-diamide reductase (CYRDAR), EC 1.16.8.1
   2 Cob(II)yrinate a,c diamide + Nicotinamide adenine dinucleotide - reduced -> 2 Cob(I)yrinate a,c diamide + proton + Nicotinamide adenine dinucleotide  (cytosol)
   Genes: 1045856.3.peg.2450

11. cob(I)yrinic acid a,c-diamide adenosyltransferase (CYRDAAT), EC 2.5.1.17
   ATP + Cob(I)yrinate a,c diamide + proton -> Adenosyl cobyrinate diamide + triphosphate(5-)  (cytosol)
   Genes: 1045856.3.2450_29.peg

12. alpha-ribazole 5-phosphate phosphatase (RZ5PP), EC 3.1.3.-
   N1-(5-Phospho-alpha-D-ribosyl)-5,6-dimethylbenzimidazole + Water -> hydrogenphosphate + N1-(alpha-D-ribosyl)-5,6-dimethylbenzimidazole  (cytosol)

13. S adenosyl L methionine uroporphyrinogen III C methyltransferase (UPP3MT3)
   S-Adenosyl-L-methionine + Uroporphyrinogen III <-> S-Adenosyl-L-homocysteine + proton + Precorrin 1  (cytosol)
   Genes: g.23417.CDS.4264 or g.23417.CDS.3423

14. S adenosyl L methionine precorrin 1 C methyltransferase (P1CM)
   S-Adenosyl-L-methionine + Precorrin 1 <-> S-Adenosyl-L-homocysteine + dihydrosirohydrochlorin  (cytosol)
   Genes: g.23417.CDS.3423 or g.23417.CDS.4264

15. sirohydrochlorin cobaltochelatase (SHCHCC), EC 4.99.1.3
   Co2+ + dihydrosirohydrochlorin -> cobalt-precorrin 2 + 3 proton  (cytosol)
   Genes: 1045856.3.peg.3486 or 1045856.3.peg.4057

16. sirohydrochlorin dehydrogenase (NAD) (SHCHD2), EC 1.3.1.76, 2.1.1.107
   dihydrosirohydrochlorin + Nicotinamide adenine dinucleotide -> proton + Nicotinamide adenine dinucleotide - reduced + sirohydrochlorin  (cytosol)
   Genes: 1045856.3.3486_1_2.peg or 1045856.3.3486_1_2.peg or 1045856.3.4057_1_2.peg or 1045856.3.4057_1_2.peg

17. sirohydrochlorin ferrochelatase (SHCHF), EC 2.1.1.107, 1.3.1.76, 4.99.1.4
   Fe2+ + sirohydrochlorin -> 3 proton + Siroheme  (cytosol)
   Genes: g.23417.CDS.4264 or g.23417.CDS.3423